# Shigellosis - Yersinia pseudotuberculosis 1
KEGG pathway ypc05131
Organism: Yersinia pseudotuberculosis 1 (Prokaryotes > Bacteria > Enterobacteria > Yersinia)
Derived from the reference map by orthology, which does not show that the pathway is active here.
Class: Human Diseases > Infectious disease: bacterial

## Genes
  BZ23_1348: hypothetical protein [K02406]
  BZ23_2889: hypothetical protein [K02406]
  BZ23_2892: hypothetical protein [K02406]
  eprI (BZ23_3958): type III secretion apparatus needle protein [K03221]
  BZ23_1475: fimbrial family protein [K07345]
  BZ23_1943: fimbrial family protein [K07345]
  BZ23_1946: fimbrial family protein [K07345]
  BZ23_2248: fimbrial family protein [K07345]
  BZ23_2251: fimbrial family protein [K07345]
  BZ23_3783: putative fimbrial protein [K07345]
